One subsystem of Bacteroides uniformis ATCC 8492 (cgj-tang/MAMBO_MCMC_run), a genome-scale metabolic model of Bacteroides uniformis ATCC 8492: 8 reactions and 9 genes.
The model file names no subsystems; reactions are grouped by the subsystem or pathway that their identifiers have in BiGG, VMH, KEGG or MetaCyc, so a group may be only a fragment of its pathway.

reaction | equation | compartment | EC | gene rule | PMID
cob(I)yrinic acid a,c-diamide adenosyltransferase | ATP + Cob(I)yrinate a,c diamide + proton -> Adenosyl cobyrinate diamide + triphosphate(5-) | cytosol | 2.5.1.17 | 0000000.0.peg.2809 or 0000000.0.peg.430 | -
ferroxidase | 4 Fe2+ + 4 proton + O2 -> 4 Fe3+ + 2 Water | cytosol | 1.16.3.1 | 0000000.0.peg.1255 | -
precorrin-3B C17-methyltransferase | S-Adenosyl-L-methionine + Precorrin 3B -> S-Adenosyl-L-homocysteine + 3 proton + Precorrin 4 | cytosol | 2.1.1.131 | 0000000.0.peg.2869 | -
precorrin-4 C11-methyltransferase | S-Adenosyl-L-methionine + Precorrin 4 -> S-Adenosyl-L-homocysteine + proton + Precorrin 5 | cytosol | 2.1.1.133 | 0000000.0.peg.2871 | -
precorrin-2 C20-methyltransferase | S-Adenosyl-L-methionine + dihydrosirohydrochlorin -> S-Adenosyl-L-homocysteine + proton + Precorrin 3 A | cytosol | 2.1.1.130 | 0000000.0.peg.2884 | -
precorrin-6A reductase | proton + Nicotinamide adenine dinucleotide phosphate - reduced + Precorrin 6A -> Nicotinamide adenine dinucleotide phosphate + Precorrin 6B | cytosol | 1.3.1.54 | 0000000.0.peg.2872 | -
precorrin-6Y C5,15-methyltransferase (decarboxylating) | 2 S-Adenosyl-L-methionine + Precorrin 6B -> 2 S-Adenosyl-L-homocysteine + carbon dioxide + 2 proton + Precorrin 8 | cytosol | 2.1.1.132 | 0000000.0.peg.2870 or 0000000.0.peg.2870 | -
Hydrogenobyrinate  <=> Hydrogenobyrinate a,c diamide | 2 ATP + 2 L-glutamine + Water + Hydrogenobyrinate -> 2 ADP + 2 L-glutamate(1-) + proton + Hydrogenobyrinate a,c diamide + Diphosphate | cytosol | 6.3.5.9, 6.3.5.11 | 0000000.0.peg.2847 | -

Subsystem: Porphyrin and chlorophyll metabolism